One subsystem of AGORA2 Escherichia coli DEC10F, a genome-scale metabolic model of Escherichia coli DEC10F, version 2.01: 33 reactions and 41 genes.

1. 3-hydroxycinnamate hydroxylase, EC 1.14.13.-
   3-hydroxycinnamic acid + H+ + NADH + O2 → 2,3-dihydroxicinnamic acid + H2O + NAD+  (cytosol)
   Genes: BD14_RS23345

2. 2,3-dihydroxycinnamate 1,2-dioxygenase, EC 1.13.11.16
   2,3-dihydroxicinnamic acid + O2 → H+ + 2-hydroxy-6-ketononatrienedioate  (cytosol)
   Genes: BD14_RS23340

3. 2-hydroxy-6-ketononotrienedioate hydrolase, EC 3.7.1.14
   H2O + 2-hydroxy-6-ketononatrienedioate → Fumarate + H+ + 2-Oxopent-4-enoate  (cytosol)
   Genes: BD14_RS23335

4. 2-oxopent-4-enoate hydratase, EC 4.2.1.80
   H2O + 2-Oxopent-4-enoate → 4-Hydroxy-2-oxopentanoate  (cytosol)
   Genes: WP_000160734.1 or BD14_RS23330

5. 4-hydroxy-2-oxopentanoate aldolase, EC 4.1.3.39
   4-Hydroxy-2-oxopentanoate → Acetaldehyde + Pyruvate  (cytosol)
   Genes: (WP_001013499.1 or BD14_RS23320) or (WP_001013499.1 or BD14_RS23320)

6. 3-(3-hydroxy-phenyl)propionate hydroxylase, EC 1.14.13.-
   3-(3-hydroxy-phenyl)propionate + H+ + NADH + O2 → 3-(2,3-Dihydroxyphenyl)propanoate + H2O + NAD+  (cytosol)
   Genes: BD14_RS23345

7. 2,3-dihydroxypheylpropionate 1,2-dioxygenase, EC 1.13.11.16
   3-(2,3-Dihydroxyphenyl)propanoate + O2 → H+ + 2-Hydroxy-6-oxonona-2,4-diene-1,9-dioate  (cytosol)
   Genes: BD14_RS23340

8. 2-hydroxy-6-ketonona-2,4-dienedioic acid hydrolase, EC 3.7.1.-
   H2O + 2-Hydroxy-6-oxonona-2,4-diene-1,9-dioate → H+ + 2-Oxopent-4-enoate + Succinate  (cytosol)
   Genes: BD14_RS23335

9. Cinnamate dioxygenase, EC 1.14.12.19, 1.14.12.-
   trans-Cinnamate + H+ + NADH + O2 → cis-3-(3-carboxyethenyl)-3,5-cyclohexadiene-1,2-diol + NAD+  (cytosol)
   Genes: BD14_RS09960 or BD14_RS09955

10. 2,3-dihydroxycinnamate dehydrogenase, EC 1.3.1.87
   cis-3-(3-carboxyethenyl)-3,5-cyclohexadiene-1,2-diol + NAD+ → 2,3-dihydroxicinnamic acid + H+ + NADH  (cytosol)
   Genes: BD14_RS09945

11. 3-deoxy-D-arabino-heptulosonate 7-phosphate synthetase, EC 4.1.2.15
   D-Erythrose 4-phosphate + H2O + Phosphoenolpyruvate → 2-Dehydro-3-deoxy-D-arabino-heptonate 7-phosphate + phosphate  (cytosol)
   Genes: (BD14_RS20690 or BD14_RS15365 or BD14_RS31480 or BD14_RS09650) and unknown genes

12. 3-dehydroquinate synthase, EC 4.2.3.4
   2-Dehydro-3-deoxy-D-arabino-heptonate 7-phosphate → 3-Dehydroquinate + phosphate  (cytosol)
   Genes: BD14_RS05215 or WP_000439846.1

13. 3-dehydroquinate dehydratase, irreversible, EC 4.2.1.10
   3-Dehydroquinate → 3-Dehydroshikimate + H2O  (cytosol)
   Genes: BD14_RS15420

14. shikimate dehydrogenase, EC 1.1.1.25
   3-Dehydroshikimate + H+ + NADPH ⇌ NADP+ + Shikimate  (cytosol)
   Genes: BD14_RS05675 or BD14_RS15425 or WP_000451211.1 or WP_000383460.1

15. shikimate:NAD+ 3-oxidoreductase
   NAD+ + Shikimate ⇌ 3-Dehydroshikimate + H+ + NADH  (cytosol)
   Genes: WP_000383460.1

16. shikimate kinase, EC 2.7.1.71
   ATP + Shikimate → ADP + H+ + Shikimate 5-phosphate  (cytosol)
   Genes: 868185.3.4795_1.peg

17. 3-phosphoshikimate 1-carboxyvinyltransferase, EC 2.5.1.19
   Phosphoenolpyruvate + Shikimate 5-phosphate ⇌ 5-O-(1-Carboxyvinyl)-3-phosphoshikimate + phosphate  (cytosol)
   Genes: 868185.3.1500_6.peg

18. chorismate synthase, EC 4.2.3.5
   5-O-(1-Carboxyvinyl)-3-phosphoshikimate → chorismate + phosphate  (cytosol)
   Genes: 868185.3.3542_9.peg

19. chorismate mutase, EC 5.4.99.5
   chorismate → Prephenate  (cytosol)
   Genes: 868185.3.3815_10_13.peg or 868185.3.3816_10_23.peg or 868185.3.815_10.peg

20. L-arogenate aminotransferase
   L-Arogenate + 2-Oxoglutarate ⇌ L-glutamate + Prephenate  (cytosol)
   Genes: WP_001297164.1 or BD14_RS06730

21. Phenylalanine Transaminase, EC 2.6.1.1, 2.6.1.42, 2.6.1.5, 2.6.1.57, 2.6.1.58, 2.6.1.9
   2-Oxoglutarate + L-phenylalanine ⇌ L-glutamate + keto-phenylpyruvate  (cytosol)
   Genes: 868185.3.1542_21.peg or 868185.3.197_21.peg or 868185.3.2321_21.peg or 868185.3.2322_21.peg or 868185.3.3106_20.peg or 868185.3.5520_16.peg

22. L-arogenate:2-oxoglutarate aminotransferase, EC 2.6.1.57
   L-Arogenate + Oxaloacetate ⇌ L-aspartate + Prephenate  (cytosol)
   Genes: 868185.3.1542_21.peg or 868185.3.197_21.peg or 868185.3.2321_21.peg or 868185.3.2322_21.peg or 868185.3.3106_20.peg or 868185.3.5520_16.peg

23. prephenate dehydratase, EC 4.2.1.51
   H+ + Prephenate → CO2 + H2O + keto-phenylpyruvate  (cytosol)
   Genes: 868185.3.3815_10_13.peg

24. L-quinate:NADP+ 3-oxidoreductase
   NADP+ + Quinate ⇌ 3-Dehydroquinate + H+ + NADPH  (cytosol)
   Genes: WP_000383460.1

25. Quinate:NAD+ 5-oxidoreductase
   NAD+ + Quinate ⇌ 3-Dehydroquinate + H+ + NADH  (cytosol)
   Genes: WP_000383460.1

26. Melilotate 3-monooxygenase, EC 1.14.13.4
   H+ + Melilotate + NADH + O2 → 3-(2,3-Dihydroxyphenyl)propanoate + H2O + NAD+  (cytosol)
   Genes: BD14_RS23345

27. L-Phenylalanine Carboxy-Lyase, EC 4.1.1.28, 4.1.1.53
   H+ + L-phenylalanine → CO2 + 2-phenylethanamine  (cytosol)
   Genes: BD14_RS02295 or WP_001005579.1

28. Phenylpropanoate Dioxygenase, EC 1.14.12.19
   H+ + NADH + O2 + Phenylpropanoate → cis-3-(3-carboxyethyl)-3,5-cyclohexadiene-1,2-diol + NAD+  (cytosol)
   Genes: BD14_RS09960 or BD14_RS09955 or (BD14_RS09950 and BD14_RS09940)

29. 2,3-dihydroxyphenylpropionate dehydrogenase, EC 1.3.1.87
   cis-3-(3-carboxyethyl)-3,5-cyclohexadiene-1,2-diol + NAD+ → 3-(2,3-Dihydroxyphenyl)propanoate + H+ + NADH  (cytosol)
   Genes: BD14_RS09945

30. Phenylacetaldehyde:NAD+ Oxidoreductase Phenylalanine Metabolism Styrene Degradation, EC 1.2.1.5
   H2O + NAD+ + phenylacetaldehyde → 2 H+ + NADH + phenylacetate  (cytosol)
   Genes: BD14_RS16685

31. Phenylacetate Coenzyme A Ligase, EC 6.2.1.30
   ATP + CoA + phenylacetate → AMP + phenylacetyl-CoA(4-) + Diphosphate  (cytosol)
   Genes: BD14_RS16620

32. predicted multicomponent oxygenase/reductase subunit for phenylacetic acid degradation, EC 1.14.13.149
   H2O + O2 + phenylacetyl-CoA(4-) → cis-dihydrodiol derivative of phenylacetyl-CoA  (cytosol)

33. Beta-ketoadipyl-CoA thiolase, EC 2.3.1.16
   CoA + cis-dihydrodiol derivative of phenylacetyl-CoA + H2O → Acetyl-CoA + 3-hydroxyadipyl-CoA  (cytosol)

Subsystem: Phenylalanine metabolism